One subsystem of Acidithiobacillus_caldus_ac_classic_2_SEED_model (wupeng1998/Acidithiobacillus-Ameehan), a genome-scale metabolic model of Acidithiobacillus caldus: 8 reactions and 7 genes.
The model file names no subsystems; reactions are grouped by the subsystem or pathway that their identifiers have in BiGG, VMH, KEGG or MetaCyc, so a group may be only a fragment of its pathway.

1. rxn03012, EC 3.5.99.-
   L-2-Amino-6-oxopimelate -> H2O + H+ + tetrahydrodipicolinate  (cytosol_0)
   Genes: unknown gene

2. N Succinyl L 2 6 diaminoheptanedioate 2 oxoglutarate amino transferase, EC 2.6.1.17
   2-Oxoglutarate + N-Succinyl-L-2,6-diaminopimelate <-> L-Glutamate + N-Succinyl-L-2-amino-6-oxopimelate  (cytosol_0)
   Genes: fig|6666666.949559.peg.2071

3. Succinyl CoA 2 3 4 5 tetrahydropyridine 2 6 dicarboxylate N succinyltransferase, EC 2.3.1.117
   CoA + N-Succinyl-L-2-amino-6-oxopimelate -> H2O + Succinyl-CoA + tetrahydrodipicolinate  (cytosol_0)
   Genes: fig|6666666.949559.peg.2072 or fig|6666666.949559.peg.2072

4. N-Succinyl-LL-2,6-diaminoheptanedioate amidohydrolase, EC 3.5.1.18
   H2O + N-Succinyl-L-2,6-diaminopimelate <-> Succinate + LL-2,6-Diaminopimelate  (cytosol_0)
   Genes: fig|6666666.949559.peg.2073

5. LL-2,6-Diaminoheptanedioate 2-epimerase, EC 5.1.1.7
   LL-2,6-Diaminopimelate <-> meso-2,6-Diaminopimelate  (cytosol_0)
   Genes: fig|6666666.949559.peg.1116

6. UDP N acetylmuramoyl L alanyl D glutamate L meso 2 6 diaminoheptanedioate gamma ligase ADP forming, EC 6.3.2.13
   ATP + meso-2,6-Diaminopimelate + UDP-N-acetylmuramoyl-L-alanyl-D-glutamate -> ADP + Phosphate + H+ + UDP-N-acetylmuramoyl-L-alanyl-D-gamma-glutamyl-meso-2-6-diaminopimelate  (cytosol_0)
   Genes: fig|6666666.949559.peg.559

7. UDP N acetylmuramoyl L alanyl D glutamyl meso 2 6 diaminoheptanedioate D alanyl D alanine ligaseADP forming, EC 6.3.2.10, 6.3.2.15
   ATP + Ala-Ala + UDP-N-acetylmuramoyl-L-alanyl-D-gamma-glutamyl-meso-2-6-diaminopimelate -> ADP + Phosphate + H+ + UDP-N-acetylmuramoyl-L-alanyl-D-glutamyl-6-carboxy-L-lysyl-D-alanyl- D-alanine  (cytosol_0)
   Genes: fig|6666666.949559.peg.560

8. meso 2 6 diaminoheptanedioate carboxy lyase L lysine forming, EC 4.1.1.20
   H+ + meso-2,6-Diaminopimelate -> CO2 + L-Lysine  (cytosol_0)
   Genes: fig|6666666.949559.peg.818

Genes: fig|6666666.949559.peg.1116, fig|6666666.949559.peg.559, fig|6666666.949559.peg.818, fig|6666666.949559.peg.2071, fig|6666666.949559.peg.560, fig|6666666.949559.peg.2072, fig|6666666.949559.peg.2073

Subsystem: Lysine biosynthesis